# Nucleotide metabolism - Rhizobium indicum
KEGG pathway rii01232
Organism: Rhizobium indicum (Prokaryotes > Bacteria > Alphaproteobacteria > Rhizobium)
The steps and any description are KEGG's general ones. This genome's genes are matched to them by orthology.
Class: Pathway map

Deoxyribonucleotide biosynthesis, ADP/GDP/CDP/UDP => dATP/dGTP/dCTP/dUTP (module M00053, complete in this genome)
Step 1: ADP => dADP. dADP + Thioredoxin disulfide + H2O <=> Thioredoxin + ADP (R02017, EC 1.17.4.1). Catalysed by ribonucleoside-diphosphate reductase alpha chain: FFM53_003475, nrdE (FFM53_015875); ribonucleoside-diphosphate reductase beta chain: nrdF (FFM53_015880).
Step 2: dADP <=> dATP. ATP + dADP <=> ADP + dATP (R01137, EC 2.7.4.6). Catalysed by nucleoside-diphosphate kinase: ndk (FFM53_005100).
Step 3: New starting compound: GDP => dGDP. dGDP + Thioredoxin disulfide + H2O <=> GDP + Thioredoxin (R02019, EC 1.17.4.1). Catalysed by ribonucleoside-diphosphate reductase alpha chain: FFM53_003475, nrdE; ribonucleoside-diphosphate reductase beta chain: nrdF.
Step 4: dGDP <=> dGTP. ATP + dGDP <=> ADP + dGTP (R01857, EC 2.7.4.6). Catalysed by nucleoside-diphosphate kinase: ndk.
Step 5: New starting compound: CDP => dCDP. dCDP + Thioredoxin disulfide + H2O <=> Thioredoxin + CDP (R02024, EC 1.17.4.1). Catalysed by ribonucleoside-diphosphate reductase alpha chain: FFM53_003475, nrdE; ribonucleoside-diphosphate reductase beta chain: nrdF.
Step 6: dCDP <=> dCTP. ATP + dCDP <=> ADP + dCTP (R02326, EC 2.7.4.6). Catalysed by nucleoside-diphosphate kinase: ndk.
Step 7: New starting compound: UDP <=> dUDP. dUDP + Thioredoxin disulfide + H2O <=> Thioredoxin + UDP (R02018, EC 1.17.4.1). Catalysed by ribonucleoside-diphosphate reductase alpha chain: FFM53_003475, nrdE; ribonucleoside-diphosphate reductase beta chain: nrdF.
Step 8: dUDP <=> dUTP. ATP + dUDP <=> ADP + dUTP (R02331, EC 2.7.4.6). Catalysed by nucleoside-diphosphate kinase: ndk.

Pyrimidine deoxyribonucleotide biosynthesis, UDP => dTTP (module M00938, complete in this genome)
Step 1: UDP <=> dUDP. Reaction R02018 (FFM53_003475, nrdE, nrdF), as in step 7 of module M00053.
Step 2: dUDP <=> dUTP. Reaction R02331 (ndk), as in step 8 of module M00053.
Step 3: dUTP => dUMP. dUTP + H2O <=> dUMP + Diphosphate (R02100, EC 3.6.1.23). Catalysed by dUTP diphosphatase: dut (FFM53_011540).
Step 4: dUMP => dTMP. dUMP + 5,10-Methylenetetrahydrofolate <=> Dihydrofolate + dTMP (R02101, EC 2.1.1.45). Catalysed by thymidylate synthase: FFM53_021135.
Step 5: dTMP => dTDP. ATP + dTMP <=> ADP + dTDP (R02094, EC 2.7.4.9). Catalysed by dTMP kinase: FFM53_001220.
Step 6: dTDP <=> dTTP. ATP + dTDP <=> ADP + dTTP (R02093, EC 2.7.4.6). Catalysed by nucleoside-diphosphate kinase: ndk.

Guanine ribonucleotide biosynthesis, IMP => GDP,GTP (module M00050, complete in this genome)
Step 1: IMP => Xanthosine 5'-phosphate. IMP + NAD+ + H2O <=> Xanthosine 5'-phosphate + NADH + H+ (R01130, EC 1.1.1.205). Catalysed by IMP dehydrogenase: guaB (FFM53_008970).
Step 2: Xanthosine 5'-phosphate => GMP. ATP + Xanthosine 5'-phosphate + Ammonia <=> AMP + Diphosphate + GMP (R01230, EC 6.3.5.2). Catalysed by GMP synthase (glutamine-hydrolysing): guaA (FFM53_011715), FFM53_012025, FFM53_014520. Alternatively: ATP + Xanthosine 5'-phosphate + L-Glutamine + H2O <=> AMP + Diphosphate + GMP + L-Glutamate (R01231, EC 6.3.5.2). Catalysed by GMP synthase (glutamine-hydrolysing): guaA, FFM53_012025, FFM53_014520.
Step 3: GMP <=> GDP. ATP + GMP <=> ADP + GDP (R00332, EC 2.7.4.8). Catalysed by guanylate kinase: gmk (FFM53_005190).
Step 4: GDP <=> GTP. ATP + GDP <=> ADP + GTP (R00330, EC 2.7.4.6). Catalysed by nucleoside-diphosphate kinase: ndk.

Pyrimidine ribonucleotide biosynthesis, UMP => UDP/UTP,CDP/CTP (module M00052, complete in this genome)
Step 1: UMP <=> UDP. ATP + UMP <=> ADP + UDP (R00158, EC 2.7.4.22). Catalysed by uridylate kinase: FFM53_002395.
Step 2: UDP <=> UTP. ATP + UDP <=> ADP + UTP (R00156, EC 2.7.4.6). Catalysed by nucleoside-diphosphate kinase: ndk.
Step 3: UTP => CTP. ATP + UTP + Ammonia <=> ADP + Orthophosphate + CTP (R00571, EC 6.3.4.2). Catalysed by CTP synthase: FFM53_001030. Alternatively: ATP + UTP + L-Glutamine + H2O <=> ADP + Orthophosphate + CTP + L-Glutamate (R00573, EC 6.3.4.2). Catalysed by CTP synthase: FFM53_001030.
Step 4: CTP <=> CDP. ATP + CDP <=> ADP + CTP (R00570, EC 2.7.4.6). Catalysed by nucleoside-diphosphate kinase: ndk.

Adenine ribonucleotide degradation, AMP => Urate (module M00958, complete in this genome)
Step 1: AMP => IMP. Reaction R00181. No gene is listed for this step.
Step 2: IMP => Inosine. IMP + H2O <=> Inosine + Orthophosphate (R01126, EC 3.1.3.5). Catalysed by 5'/3'-nucleotidase: surE (FFM53_002935); 5'-nucleotidase / UDP-sugar diphosphatase: FFM53_016820.
Step 3: From the substrate of step 1: AMP => Adenosine. AMP + H2O <=> Adenosine + Orthophosphate (R00183, EC 3.1.3.5). Catalysed by 5'/3'-nucleotidase: surE; 5'-nucleotidase / UDP-sugar diphosphatase: FFM53_016820.
Step 4: Adenosine => Inosine. Adenosine + H2O <=> Inosine + Ammonia (R01560, EC 3.5.4.4). Catalysed by adenosine deaminase: FFM53_012245; purine-nucleoside/S-methyl-5'-thioadenosine phosphorylase / adenosine deaminase: pgeF (FFM53_019735).
Step 5: Inosine <=> Hypoxanthine. Inosine + Orthophosphate <=> Hypoxanthine + alpha-D-Ribose 1-phosphate (R01863, EC 2.4.2.1). Catalysed by purine-nucleoside phosphorylase: FFM53_012270; purine-nucleoside/S-methyl-5'-thioadenosine phosphorylase / adenosine deaminase: pgeF.
Step 6: Hypoxanthine => Xanthine. Hypoxanthine + NAD+ + H2O <=> Xanthine + NADH + H+ (R01768, EC 1.17.1.4). Catalysed by xanthine dehydrogenase YagR molybdenum-binding subunit: FFM53_025160; xanthine dehydrogenase YagS FAD-binding subunit: FFM53_025155; xanthine dehydrogenase small subunit: xdhA (FFM53_019195); xanthine dehydrogenase large subunit: xdhB (FFM53_019190); xanthine dehydrogenase YagT iron-sulfur-binding subunit: paoA (FFM53_025150).
Step 7: Xanthine => Urate. Xanthine + NAD+ + H2O <=> Urate + NADH + H+ (R02103, EC 1.17.1.4). Catalysed by xanthine dehydrogenase YagR molybdenum-binding subunit: FFM53_025160; xanthine dehydrogenase YagS FAD-binding subunit: FFM53_025155; xanthine dehydrogenase small subunit: xdhA; xanthine dehydrogenase large subunit: xdhB; xanthine dehydrogenase YagT iron-sulfur-binding subunit: paoA.

Adenine ribonucleotide biosynthesis, IMP => ADP,ATP (module M00049, complete in this genome)
Step 1: IMP => N6-(1,2-Dicarboxyethyl)-AMP. GTP + IMP + L-Aspartate <=> GDP + Orthophosphate + N6-(1,2-Dicarboxyethyl)-AMP (R01135, EC 6.3.4.4). Catalysed by adenylosuccinate synthase: FFM53_018170.
Step 2: N6-(1,2-Dicarboxyethyl)-AMP => AMP. N6-(1,2-Dicarboxyethyl)-AMP <=> Fumarate + AMP (R01083, EC 4.3.2.2). Catalysed by adenylosuccinate lyase: FFM53_000560.
Step 3: AMP <=> ADP. ATP + AMP <=> 2 ADP (R00127, EC 2.7.4.3). Catalysed by adenylate kinase: FFM53_003805.
Step 4: ADP <=> ATP. ATP + NDP <=> ADP + Nucleoside triphosphate (R00331, EC 2.7.4.6). Catalysed by nucleoside-diphosphate kinase: ndk.

Guanine ribonucleotide degradation, GMP => Urate (module M00959, complete in this genome)
Step 1: GMP => Guanosine. GMP + H2O <=> Guanosine + Orthophosphate (R01227, EC 3.1.3.5). Catalysed by 5'/3'-nucleotidase: surE; 5'-nucleotidase / UDP-sugar diphosphatase: FFM53_016820.
Step 2: Guanosine <=> Guanine. Guanosine + Orthophosphate <=> Guanine + alpha-D-Ribose 1-phosphate (R02147, EC 2.4.2.1). Catalysed by purine-nucleoside phosphorylase: FFM53_012270; purine-nucleoside/S-methyl-5'-thioadenosine phosphorylase / adenosine deaminase: pgeF.
Step 3: Guanine => Xanthine. Guanine + H2O <=> Xanthine + Ammonia (R01676, EC 3.5.4.3). Catalysed by guanine deaminase: guaD (FFM53_019155).
Step 4: Xanthine => Urate. Reaction R02103 (FFM53_025160, FFM53_025155, xdhA, xdhB, paoA), as in step 7 of module M00958.

Further reactions
  AMP => Adenine. AMP + H2O <=> Adenine + D-Ribose 5-phosphate (R00182, EC 3.2.2.4). Catalysed by AMP nucleosidase: FFM53_005645.
  Adenine <=> AMP. AMP + Diphosphate <=> Adenine + 5-Phospho-alpha-D-ribose 1-diphosphate (R00190, EC 2.4.2.7). Catalysed by adenine phosphoribosyltransferase: FFM53_019655.
  Adenine => Hypoxanthine. Adenine + H2O <=> Hypoxanthine + Ammonia (R01244, EC 3.5.4.2). Catalysed by adenine deaminase: FFM53_003170, FFM53_014660, FFM53_017580, ade (FFM53_019355).
  Hypoxanthine => IMP. IMP + Diphosphate <=> Hypoxanthine + 5-Phospho-alpha-D-ribose 1-diphosphate (R01132, EC 2.4.2.8). Catalysed by hypoxanthine phosphoribosyltransferase: hpt (FFM53_015410).
  dGTP => Deoxyguanosine. dGTP + H2O <=> Deoxyguanosine + Triphosphate (R01856, EC 3.1.5.1). Catalysed by dGTPase: FFM53_002985.
  dGMP => Deoxyguanosine. dGMP + H2O <=> Deoxyguanosine + Orthophosphate (R01968, EC 3.1.3.5, 3.1.3.89). Catalysed by 5'/3'-nucleotidase: surE; 5'-nucleotidase: FFM53_005395; 5'-nucleotidase / UDP-sugar diphosphatase: FFM53_016820.
  Deoxyguanosine <=> Guanine. Deoxyguanosine + Orthophosphate <=> Guanine + 2-Deoxy-D-ribose 1-phosphate (R01969, EC 2.4.2.1). Catalysed by purine-nucleoside phosphorylase: FFM53_012270.
  Guanine => GMP. GMP + Diphosphate <=> Guanine + 5-Phospho-alpha-D-ribose 1-diphosphate (R01229, EC 2.4.2.22, 2.4.2.8). Catalysed by hypoxanthine phosphoribosyltransferase: hpt; xanthine phosphoribosyltransferase: gpt (FFM53_003460).
  dGMP <=> dGDP. ATP + dGMP <=> ADP + dGDP (R02090, EC 2.7.4.8). Catalysed by guanylate kinase: gmk.
  Cytosine => Uracil. Cytosine + H2O <=> Uracil + Ammonia (R00974, EC 3.5.4.1). Catalysed by cytosine/creatinine deaminase: FFM53_025120, FFM53_034100.
  Uracil => UMP. UMP + Diphosphate <=> Uracil + 5-Phospho-alpha-D-ribose 1-diphosphate (R00966, EC 2.4.2.9). Catalysed by uracil phosphoribosyltransferase: upp (FFM53_012250).
  UMP => Uridine. UMP + H2O <=> Uridine + Orthophosphate (R00963, EC 3.1.3.5). Catalysed by 5'/3'-nucleotidase: surE; 5'-nucleotidase / UDP-sugar diphosphatase: FFM53_016820.
  CMP => Cytidine. CMP + H2O <=> Cytidine + Orthophosphate (R00511, EC 3.1.3.5). Catalysed by 5'/3'-nucleotidase: surE; 5'-nucleotidase / UDP-sugar diphosphatase: FFM53_016820.
  CMP <=> CDP. ATP + CMP <=> ADP + CDP (R00512, EC 2.7.4.25). Catalysed by CMP/dCMP kinase: FFM53_012795.
  Cytidine => Uridine. Cytidine + H2O <=> Uridine + Ammonia (R01878, EC 3.5.4.5). Catalysed by cytidine deaminase: FFM53_012275.
  dUMP => dUDP. ATP + dUMP <=> ADP + dUDP (R02098, EC 2.7.4.9). Catalysed by dTMP kinase: FFM53_001220.
  dUMP => Deoxyuridine. dUMP + H2O <=> Deoxyuridine + Orthophosphate (R02102, EC 3.1.3.5, 3.1.3.89). Catalysed by 5'/3'-nucleotidase: surE; 5'-nucleotidase: FFM53_005395; 5'-nucleotidase / UDP-sugar diphosphatase: FFM53_016820.
  Deoxyuridine => dUMP. ATP + Deoxyuridine <=> ADP + dUMP (R02099, EC 2.7.1.21). Catalysed by thymidine kinase: FFM53_019405.
  dCMP => Deoxycytidine. dCMP + H2O <=> Deoxycytidine + Orthophosphate (R01664, EC 3.1.3.5, 3.1.3.89). Catalysed by 5'/3'-nucleotidase: surE; 5'-nucleotidase: FFM53_005395; 5'-nucleotidase / UDP-sugar diphosphatase: FFM53_016820.
  dCMP <=> dCDP. ATP + dCMP <=> ADP + dCDP (R01665, EC 2.7.4.25). Catalysed by CMP/dCMP kinase: FFM53_012795.
  Deoxycytidine => Deoxyuridine. Deoxycytidine + H2O <=> Deoxyuridine + Ammonia (R02485, EC 3.5.4.5). Catalysed by cytidine deaminase: FFM53_012275.
  dCTP => dUTP. dCTP + H2O <=> dUTP + Ammonia (R02325, EC 3.5.4.13). Catalysed by dCTP deaminase: FFM53_010435.
  dTMP => Thymidine. dTMP + H2O <=> Thymidine + Orthophosphate (R01569, EC 3.1.3.5, 3.1.3.89). Catalysed by 5'/3'-nucleotidase: surE; 5'-nucleotidase: FFM53_005395; 5'-nucleotidase / UDP-sugar diphosphatase: FFM53_016820.
  Thymidine => dTMP. ATP + Thymidine <=> ADP + dTMP (R01567, EC 2.7.1.21). Catalysed by thymidine kinase: FFM53_019405.
  Thymidine <=> Thymine. Thymidine + Orthophosphate <=> Thymine + 2-Deoxy-D-ribose 1-phosphate (R01570, EC 2.4.2.4). Catalysed by thymidine phosphorylase: deoA (FFM53_012260).
  dTTP => dTMP. dTTP + H2O <=> dTMP + Diphosphate (R11323, EC 3.6.1.9, 3.6.1.-). Catalysed by nucleoside triphosphate diphosphatase: mazG (FFM53_002125); nucleoside triphosphate pyrophosphatase: FFM53_010100, FFM53_013315.
  Adenosine <=> Adenine. Adenosine + Orthophosphate <=> Adenine + alpha-D-Ribose 1-phosphate (R01561, EC 2.4.2.1). Catalysed by purine-nucleoside phosphorylase: FFM53_012270; purine-nucleoside/S-methyl-5'-thioadenosine phosphorylase / adenosine deaminase: pgeF.
  Xanthine => Xanthosine 5'-phosphate. Xanthosine 5'-phosphate + Diphosphate <=> Xanthine + 5-Phospho-alpha-D-ribose 1-diphosphate (R02142, EC 2.4.2.22, 2.4.2.8). Catalysed by hypoxanthine phosphoribosyltransferase: hpt; xanthine phosphoribosyltransferase: gpt.
  Xanthosine 5'-phosphate => Xanthosine. Xanthosine 5'-phosphate + H2O <=> Xanthosine + Orthophosphate (R02719, EC 3.1.3.5). Catalysed by 5'/3'-nucleotidase: surE; 5'-nucleotidase / UDP-sugar diphosphatase: FFM53_016820.
  Xanthosine <=> Xanthine. Xanthosine + Orthophosphate <=> Xanthine + alpha-D-Ribose 1-phosphate (R02297, EC 2.4.2.1). Catalysed by purine-nucleoside phosphorylase: FFM53_012270.
  ATP => AMP. ATP + H2O <=> AMP + Diphosphate (R00087, EC 3.6.1.9). Catalysed by nucleoside triphosphate diphosphatase: mazG.
  GTP => GMP. GTP + H2O <=> GMP + Diphosphate (R00426, EC 3.6.1.9). Catalysed by nucleoside triphosphate diphosphatase: mazG.
  UTP => UMP. UTP + H2O <=> UMP + Diphosphate (R00662, EC 3.6.1.9, 3.6.1.-). Catalysed by nucleoside triphosphate diphosphatase: mazG; nucleoside triphosphate pyrophosphatase: FFM53_010100, FFM53_013315.
  CTP => CMP. CTP + H2O <=> CMP + Diphosphate (R00515, EC 3.6.1.9, 3.6.1.-). Catalysed by nucleoside triphosphate diphosphatase: mazG; nucleoside triphosphate pyrophosphatase: FFM53_010100, FFM53_013315.
  XTP => Xanthosine 5'-phosphate. XTP + H2O <=> Xanthosine 5'-phosphate + Diphosphate (R02720, EC 3.6.1.66). Catalysed by XTP/dITP diphosphohydrolase: rdgB (FFM53_011375).
  dIDP <=> dITP. ATP + dIDP <=> ADP + dITP (R03530, EC 2.7.4.6). Catalysed by nucleoside-diphosphate kinase: ndk.
  dITP => 2'-Deoxyinosine 5'-phosphate. dITP + H2O <=> 2'-Deoxyinosine 5'-phosphate + Diphosphate (R03531, EC 3.6.1.66). Catalysed by XTP/dITP diphosphohydrolase: rdgB.
  2'-Deoxyinosine 5'-phosphate => Deoxyinosine. 2'-Deoxyinosine 5'-phosphate + H2O <=> Deoxyinosine + Orthophosphate (R12958, EC 3.1.3.5, 3.1.3.89). Catalysed by 5'/3'-nucleotidase: surE; 5'-nucleotidase: FFM53_005395; 5'-nucleotidase / UDP-sugar diphosphatase: FFM53_016820.
  Deoxyinosine <=> Hypoxanthine. Deoxyinosine + Orthophosphate <=> Hypoxanthine + 2-Deoxy-D-ribose 1-phosphate (R02748, EC 2.4.2.1). Catalysed by purine-nucleoside phosphorylase: FFM53_012270.
  IDP <=> ITP. ATP + IDP <=> ADP + ITP (R00722, EC 2.7.4.6). Catalysed by nucleoside-diphosphate kinase: ndk.
  dAMP <=> dADP. ATP + dAMP <=> ADP + dADP (R01547, EC 2.7.4.3). Catalysed by adenylate kinase: FFM53_003805.
  dAMP => Deoxyadenosine. dAMP + H2O <=> Deoxyadenosine + Orthophosphate (R02088, EC 3.1.3.5, 3.1.3.89). Catalysed by 5'/3'-nucleotidase: surE; 5'-nucleotidase: FFM53_005395; 5'-nucleotidase / UDP-sugar diphosphatase: FFM53_016820.
  Deoxyadenosine => Deoxyinosine. Deoxyadenosine + H2O <=> Deoxyinosine + Ammonia (R02556, EC 3.5.4.4). Catalysed by adenosine deaminase: FFM53_012245.
  Deoxyadenosine <=> Adenine. Deoxyadenosine + Orthophosphate <=> Adenine + 2-Deoxy-D-ribose 1-phosphate (R02557, EC 2.4.2.1). Catalysed by purine-nucleoside phosphorylase: FFM53_012270.

Modules complete in this genome
  Adenine ribonucleotide biosynthesis, IMP => ADP,ATP (M00049)
  Guanine ribonucleotide biosynthesis, IMP => GDP,GTP (M00050)
  Pyrimidine ribonucleotide biosynthesis, UMP => UDP/UTP,CDP/CTP (M00052)
  Deoxyribonucleotide biosynthesis, ADP/GDP/CDP/UDP => dATP/dGTP/dCTP/dUTP (M00053)
  Pyrimidine deoxyribonucleotide biosynthesis, UDP => dTTP (M00938)
  Guanine ribonucleotide degradation, GMP => Urate (M00959)
  Adenine ribonucleotide degradation, AMP => Urate (M00958)
